# Lysine biosynthesis - Nocardioides sp. TF02-7
KEGG pathway nof00300
Organism: Nocardioides sp. TF02-7 (Prokaryotes > Bacteria > Actinomycetota > Nocardioides)
Genes are placed on KEGG's reference pathway by orthology. The organism may not use every step.
Only part of this genome's gene assignments is listed here.
Class: Metabolism > Amino acid metabolism

[Reactions]
L-Aspartate 4-semialdehyde => (2S,4S)-4-Hydroxy-2,3,4,5-tetrahydrodipicolinate. L-Aspartate 4-semialdehyde + Pyruvate <=> (2S,4S)-4-Hydroxy-2,3,4,5-tetrahydrodipicolinate + H2O (R10147, EC 4.3.3.7). Catalysed by 4-hydroxy-tetrahydrodipicolinate synthase: dapA (MF408_23775).
(2S,4S)-4-Hydroxy-2,3,4,5-tetrahydrodipicolinate => 2,3,4,5-Tetrahydrodipicolinate. 2,3,4,5-Tetrahydrodipicolinate + NAD+ + H2O <=> (2S,4S)-4-Hydroxy-2,3,4,5-tetrahydrodipicolinate + NADH + H+ (R04198, EC 1.17.1.8). Catalysed by 4-hydroxy-tetrahydrodipicolinate reductase: dapB (MF408_18920).
(2S,4S)-4-Hydroxy-2,3,4,5-tetrahydrodipicolinate => 2,3,4,5-Tetrahydrodipicolinate. 2,3,4,5-Tetrahydrodipicolinate + NADP+ + H2O <=> (2S,4S)-4-Hydroxy-2,3,4,5-tetrahydrodipicolinate + NADPH + H+ (R04199, EC 1.17.1.8). Catalysed by 4-hydroxy-tetrahydrodipicolinate reductase: dapB.
LL-2,6-Diaminoheptanedioate <=> meso-2,6-Diaminoheptanedioate (R02735, EC 5.1.1.7). Catalysed by diaminopimelate epimerase: dapF (MF408_05275).
